Vitamin B12 and protoheme metabolism in an organism or community that the file does not name
Subsystem of SRR9219888.asm1 (Gibbons-Lab/2021_microbiome_course_data), a genome-scale metabolic model of an organism or community that the file does not name. It holds 3 reactions and 2 genes.
The model file names no subsystems; reactions are grouped by the subsystem or pathway that their identifiers have in BiGG, VMH, KEGG or MetaCyc, so a group may be only a fragment of its pathway.

1. GDOCBIK
   Adenosyl cobinamide + GTP <-> Adenosyl cobinamide phosphate + GDP + H+  (cytosol)
   Genes: k141_172_2

2. SAMU3
   S-Adenosyl-L-methionine + 7 H+ + Uroporphyrinogen III -> S-Adenosyl-L-homocysteine + Precorrin-1  (cytosol)
   Genes: k141_208_31

3. ALMPC
   S-Adenosyl-L-methionine + Precorrin-1 -> S-Adenosyl-L-homocysteine + Dihydrosirohydrochlorin + 8 H+  (cytosol)
   Genes: k141_208_31

Genes: k141_208_31, k141_172_2